One subsystem of AGORA2 Acinetobacter baumannii NIPH 615, a genome-scale metabolic model of Acinetobacter baumannii NIPH 615, version 2.01: 56 reactions and 30 genes.

- AMP + ATP <-> 2 ADP in the cytosol. Adenylate Kinase (EC 2.7.4.3), encoded by 1217641.3.1609_17.peg.
- AMP + triphosphate(5-) <-> ADP + Diphosphate in the cytosol. adenylate kinase (Inorganic triphosphate) (EC 2.7.4.3), encoded by F978_RS09025.
- AMP + GTP <-> ADP + GDP in the cytosol. Adentylate Kinase (GTP) (EC 2.7.4.10, 2.7.4.4), encoded by 1217641.3.1609_17.peg.
- ATP -> 3,5-cyclic AMP(1-) + Diphosphate in the cytosol. Adenylate Cyclase (EC 4.6.1.1), encoded by (F978_RS12030 or F978_RS16235) or (F978_RS12030 or F978_RS16235).
- ADPribose + H2O -> AMP + 2 H+ + alpha-D-Ribose 5-phosphate in the cytosol. ADPribose Diphosphatase (EC 3.6.1.13), encoded by F978_RS04975.
- L-aspartate + GTP + IMP -> N6-(1,2-Dicarboxyethyl)-AMP + GDP + 2 H+ + phosphate in the cytosol. Adenylosuccinate Synthase (EC 6.3.4.4), encoded by 1217641.3.1781.peg.
- P(1),P(4)-bis(5-adenosyl) tetraphosphate(4-) + H2O -> 2 ADP + 2 H+ in the cytosol. Ap4A hydrolase (EC 3.6.1.41), encoded by F978_RS19555.
- H2O + adenosine 3,5-bismonophosphate(4-) -> AMP + phosphate in the cytosol. 3, 5-Bisphosphate Nucleotidase (EC 3.1.3.7, 3.1.3.97), encoded by F978_RS11980.
- ATP + CMP <-> ADP + CDP in the cytosol. Cytidylate Kinase (CMP) (EC 2.7.4.14, 2.7.4.25), encoded by F978_RS11855.
- AMP + CTP <-> ADP + CDP in the cytosol. adenylate kinase (CTP), encoded by 1217641.3.1609_17.peg.
- ATP + CDP <-> ADP + CTP in the cytosol. Nucleoside-Diphosphate Kinase (ATP:CDP) (EC 2.7.4.6), encoded by F978_RS06275.
- CTP + H2O + H+ -> Ammonium + UTP in the cytosol. dCTP deaminase (EC 3.5.4.13), encoded by F978_RS07775.
- ATP + Ammonium + UTP -> ADP + CTP + 2 H+ + phosphate in the cytosol. CTP Synthase (NH3) (EC 6.3.4.2), encoded by F978_RS13245.
- ATP + UDP <-> ADP + UTP in the cytosol. Nucleoside-Diphosphate Kinase (ATP:UDP) (EC 2.7.4.6), encoded by 1217641.3.1048_16.peg.
- AMP + UTP <-> ADP + UDP in the cytosol. Uridine triphosphate:AMP phosphotransferase (EC 2.7.4.10), encoded by 1217641.3.1609_17.peg.
- CDP + Reduced thioredoxin -> dCDP + H2O + Oxidized thioredoxin in the cytosol. Ribonucleoside-Diphosphate Reductase (CDP) (EC 1.17.4.1), encoded by F978_RS07565 or F978_RS07575.
- AMP + dCTP <-> ADP + dCDP in the cytosol. adenylate kinase (dCTP), encoded by 1217641.3.1609_17.peg.
- ATP + dCMP <-> ADP + dCDP in the cytosol. Cytidylate Kinase (dCMP) (EC 2.7.4.13, 2.7.4.14, 2.7.4.25), encoded by F978_RS11855.
- ATP + dCDP <-> ADP + dCTP in the cytosol. Nucleoside-Diphosphate Kinase (ATP:dCDP) (EC 2.7.4.6), encoded by F978_RS06275.
- dCTP + H2O + H+ -> dUTP + Ammonium in the cytosol. dCTP deaminase (EC 3.5.4.13), encoded by F978_RS07775.
- AMP + dUTP <-> ADP + dUDP in the cytosol. adenylate kinase (dUTP), encoded by 1217641.3.1609_17.peg.
- ATP + dUDP <-> ADP + dUTP in the cytosol. Nucleoside-Diphosphate Kinase (ATP:dUDP) (EC 2.7.4.6), encoded by F978_RS06275.
- ATP + dGMP <-> ADP + dGDP in the cytosol. Deoxyguanylate Kinase (dGMP:ATP) (EC 2.7.4.12, 2.7.4.13, 2.7.4.8), encoded by F978_RS22210.
- AMP + dGTP <-> ADP + dGDP in the cytosol. adenylate kinase (dGTP), encoded by 1217641.3.1609_17.peg.
- ATP + dGDP <-> ADP + dGTP in the cytosol. Nucleoside-Diphosphate Kinase (ATP:dGDP) (EC 2.7.4.6), encoded by F978_RS06275.
- Deoxyuridine + phosphate <-> 2-Deoxy-D-ribose 1-phosphate + uracil in the cytosol. Deoxyuridine Phosphorylase (EC 2.4.2.1, 2.4.2.2, 2.4.2.3, 2.4.2.4), encoded by F978_RS20810.
- H2O + Hypoxanthine + NAD+ -> H+ + NADH + Xanthine in the cytosol. hypoxanthine dehydrogenase (EC 1.17.1.4), encoded by F978_RS15775 or F978_RS15780 or F978_RS15780.
- phosphate + xanthosine <-> alpha-D-Ribose 1-phosphate + Xanthine in the cytosol. Purine-Nucleoside Phosphorylase (Xanthosine) (EC 2.4.2.-, 2.4.2.1), encoded by F978_RS20810.
- Adenosine + phosphate <-> Adenine + alpha-D-Ribose 1-phosphate in the cytosol. Purine-Nucleoside Phosphorylase (Adenosine) (EC 2.4.2.1), encoded by F978_RS20810.
- H2O + IMP + NAD+ -> H+ + NADH + Xanthosine 5-phosphate in the cytosol. IMP Dehydrogenase (EC 1.1.1.205), encoded by 1217641.3.89_21.peg.
- ATP + L-glutamine + H2O + Xanthosine 5-phosphate -> AMP + L-glutamate + GMP + 2 H+ + Diphosphate in the cytosol. GMP Synthase (EC 6.3.5.2), encoded by 1217641.3.407_17.peg.
- ATP + GMP <-> ADP + GDP in the cytosol. Guanylate Kinase (GMP:ATP) (EC 2.7.4.8), encoded by F978_RS22210.
- dATP + GMP <-> dADP + GDP in the cytosol. guanylate kinase (GMPdATP) (EC 2.7.4.8), encoded by F978_RS22210.
- AMP + dATP <-> ADP + dADP in the cytosol. adenylate kinase (dATP), encoded by 1217641.3.1609_17.peg.
- ATP + dADP <-> ADP + dATP in the cytosol. Nucleoside-Diphosphate Kinase (ATP:dADP) (EC 2.7.4.6), encoded by F978_RS06275.
- ATP + dAMP(2-) <-> ADP + dADP in the cytosol. ATP:AMP Phosphotransferase Ec:2.7.4.11, encoded by F978_RS09025.
- GMP + H2O -> Guanosine + phosphate in the cytosol. 5-Nucleotidase (GMP) (EC 3.1.3.5), encoded by F978_RS12705.
- H2O + Xanthosine 5-phosphate -> phosphate + xanthosine in the cytosol. 5-Nucleotidase (XMP) (EC 3.1.3.5), encoded by F978_RS12705.
- ATP + GDP <-> ADP + GTP in the cytosol. Nucleoside-Diphosphate Kinase (ATP:GDP) (EC 2.7.4.6), encoded by F978_RS06275.
- dAMP(2-) + H2O -> 2-deoxyadenosine + phosphate in the cytosol. 5-Nucleotidase (dAMP) (EC 3.1.3.5, 3.1.3.89), encoded by F978_RS12705.
- 2-deoxyadenosine + H2O + H+ -> Deoxyinosine + Ammonium in the cytosol. Deoxyadenosine Deaminase (EC 3.5.4.4), encoded by F978_RS09620 or F978_RS07435.
- AMP + H2O -> Adenosine + phosphate in the cytosol. 5-Nucleotidase (AMP) (EC 3.1.3.5), encoded by F978_RS12705.
- dGMP + H2O -> Deoxyguanosine + phosphate in the cytosol. 5-Nucleotidase (dGMP) (EC 3.1.3.5, 3.1.3.89), encoded by F978_RS12705.
- H2O + Guanosine 3,5-bis(diphosphate) -> GDP + Diphosphate in the cytosol. guanosine-3,5-bis(diphosphate) 3-diphosphatase (EC 3.1.7.2), encoded by F978_RS22200 or F978_RS06790.
- ADP + Reduced thioredoxin -> dADP + H2O + Oxidized thioredoxin in the cytosol. Ribonucleoside-Diphosphate Reductase (ADP) (EC 1.17.4.1), encoded by F978_RS07565 or F978_RS07575.
- GDP + Reduced thioredoxin -> dGDP + H2O + Oxidized thioredoxin in the cytosol. Ribonucleoside-Diphosphate Reductase (GDP) (EC 1.17.4.1), encoded by F978_RS07565 or F978_RS07575.
- Reduced thioredoxin + UDP -> dUDP + H2O + Oxidized thioredoxin in the cytosol. Ribonucleoside-Diphosphate Reductase (UDP) (EC 1.17.4.1), encoded by F978_RS07565 or F978_RS07575.
- ATP + H+ + sulfate -> 5-adenylyl sulfate(2-) + Diphosphate in the cytosol. Sulfate Adenylyltransferase (EC 2.7.7.4), encoded by 1217641.3.1586_10.peg or 1217641.3.1587_9.peg.
- 5-adenylyl sulfate(2-) + ATP -> ADP + H+ + Phosphoadenosine phosphosulfate in the cytosol. Adenylyl-Sulfate Kinase (EC 2.7.1.25), encoded by 1217641.3.1587_9.peg.
- dUMP + 5,10-Methylenetetrahydrofolate -> 7,8-Dihydrofolate + dTMP in the cytosol. Thymidylate Synthase (EC 2.1.1.45), encoded by 1217641.3.1007_20.peg.
- ATP + dTMP -> ADP + dTDP in the cytosol. DTMP Kinase (EC 2.7.4.12, 2.7.4.13, 2.7.4.9), encoded by F978_RS16520.
- AMP + dTTP <-> ADP + dTDP in the cytosol. adenylate kinase (dTTP), encoded by 1217641.3.1609_17.peg.
- ATP + dTDP <-> ADP + dTTP in the cytosol. Nucleoside-Diphosphate Kinase (ATP:dTDP) (EC 2.7.4.6), encoded by F978_RS06275.
- ATP + UMP <-> ADP + UDP in the cytosol. UMP Kinase (EC 2.7.4.14, 2.7.4.22, 2.7.4.4), no gene assigned.
- Cytidine + ITP(3-) -> CMP + H+ + IDP(3-) in the cytosol. ITPcytidine 5-phosphotransferase (EC 2.7.4.14), encoded by F978_RS11855.
- ATP + IDP(3-) <-> ADP + ITP(3-) in the cytosol. Nucleoside-Diphosphate Kinase (ATP:IDP) (EC 2.7.4.6), encoded by F978_RS06275.

Subsystem: Nucleotide interconversion